Pantothenate and CoA biosynthesis in Finegoldia magna
Subsystem of 1260.177 (emmamglass/Bacterial_Pathogens_GENRE_Database), a genome-scale metabolic model of Finegoldia magna. It holds 9 reactions and 8 genes.
The model file names no subsystems; reactions are grouped by the subsystem or pathway that their identifiers have in BiGG, VMH, KEGG or MetaCyc, so a group may be only a fragment of its pathway.
Identifiers like fma:FMG_1196 are KEGG genes, often of other species, which seem to stand in for this genome's matching genes.

reaction | equation | compartment | EC | gene rule | PMID
rxn06023_c: CoA:apo-[acyl-carrier-protein] pantetheinephosphotransferase | apo-ACP + CoA ⇌ Adenosine 3-5-bisphosphate + ACP | cytosol | 2.7.8.-, 2.7.8.7 | fma:FMG_1196 or seu:SEQ_1244 or apr:Apre_1762 | -
rxn02128_c: ATP:pantothenate 4'-phosphotransferase | Pantetheine + ATP ⇌ Phosphopantetheine + ADP + H+ | cytosol | 2.7.1.33, 2.7.1.34 | fma:FMG_0990 | -
rxn32643_c: Pantetheine-Phosphate Adenylyltransferase | ATP + Phosphopantetheine → Dephospho-CoA + PPi | cytosol | 2.7.7.3 | fma:FMG_0677 | -
rxn33067_c: Dephospho-Coa Kinase | ATP + Dephospho-CoA → ADP + CoA + H+ | cytosol | 2.7.1.24 | fma:FMG_0344 | -
rxn12510_c: ATP:pantothenate 4'-phosphotransferase | PAN + ATP ⇌ ADP + H+ + 4-phosphopantothenate | cytosol | 2.7.1.33 | fma:FMG_0990 | -
rxn09177_c: (R)-4'-Phosphopantothenate:L-Cysteine Ligase | 4-phosphopantothenate + CTP + L-Cysteine → CMP + PPi + 2 H+ + (R)-4'-Phosphopantothenoyl-L-cysteine | cytosol | 6.3.2.5 | fma:FMG_0659 | -
rxn02341_c: N-[(R)-4'-Phosphopantothenoyl]-L-cysteine carboxy-lyase | (R)-4'-Phosphopantothenoyl-L-cysteine + H+ → CO2 + Phosphopantetheine | cytosol | 4.1.1.36 | fma:FMG_0659 | -
rxn03047_c: ATP:pantothenate 4'-phosphotransferase | N-Pantothenoylcysteine + ATP ⇌ ADP + H+ + (R)-4'-Phosphopantothenoyl-L-cysteine | cytosol | 2.7.1.33 | fma:FMG_0990 | -
rxn37906_c: (R)-Pantoate:NADP+ 2-oxidoreductase | Pantoate + NADP ⇌ 2-Dehydropantoate + NADPH + H+ | cytosol | 1.1.1.169 | fma:FMG_1580 | -